SRR9222212.asm1 (Gibbons-Lab/2021_microbiome_course_data): Purine metabolism (De novo)
Organism: an organism or community that the file does not name
3 reactions and 3 genes.
The model file names no subsystems; reactions are grouped by the subsystem or pathway that their identifiers have in BiGG, VMH, KEGG or MetaCyc, so a group may be only a fragment of its pathway.

1. Phosphoribosylamine---glycine ligase (PPRGL), EC 6.3.4.13
   ATP + Glycine + 5-Phospho-beta-D-ribosylamine <=> ADP + N1-(5-Phospho-D-ribosyl)glycinamide + H+ + Phosphate  (cytosol)
   Genes: k141_130_24
   KEGG R04144; MetaNetX MNXR103139

2. Phosphoribosylformylglycinamidine cyclo-ligase (PRFGCL), EC 6.3.3.1
   ATP + 2-(Formamido)-N1-(5-phospho-D-ribosyl)acetamidine => ADP + 5-amino-1-(5-phospho-D-ribosyl)imidazole + Phosphate + H+  (cytosol)
   Genes: k141_130_21
   Rhea 23032, 23033; MetaNetX MNXR138720

3. Phosphoribosylaminoimidazole carboxylase  ATP dependent (AIRC1)
   5-amino-1-(5-phospho-D-ribosyl)imidazole + ATP + CO2 + H2O => 5-amino-1-(5-phospho-D-ribosyl)imidazole-4-carboxylate + ADP + 2 H+ + Phosphate  (cytosol)
   Genes: k141_130_18
   MetaNetX MNXR95643

Genes: k141_130_18, k141_130_24, k141_130_21